Tyrosine metabolism in Escherichia coli LCT EC106
Subsystem of AGORA2 Escherichia coli LCT EC106, a genome-scale metabolic model of Escherichia coli LCT EC106, version 2.01. It holds 9 reactions and 22 genes.

- 3,4-Dihydroxymandelaldehyde + proton + Nicotinamide adenine dinucleotide - reduced ⇌ 3,4-Dihydroxyphenylethyleneglycol + Nicotinamide adenine dinucleotide in the cytosol. 3, 4-Dihydroxyphenylethyleneglycol:NAD+ Oxidoreductase (EC 1.1.1.1), encoded by UW5_RS0116285 or UW5_RS0112895 or UW5_RS0117895 or WP_000737369.1 or UW5_RS0108260 or WP_000234746.1 or UW5_RS0107320 or UW5_RS0123725 or UW5_RS0118925.
- L-Arogenate + Nicotinamide adenine dinucleotide ⇌ Carbon dioxide + Nicotinamide adenine dinucleotide - reduced + L-tyrosine in the cytosol. Arogenate dehydrogenase (NAD+) (EC 1.3.1.43), encoded by 1163386.3.586_10_23.peg.
- S-Adenosyl-L-methionine + Nicotinamide adenine dinucleotide phosphate - reduced + L-tyrosine ⇌ 5-Deoxyadenosine + proton + Iminoglycine + L-methionine + Nicotinamide adenine dinucleotide phosphate + p-Cresol in the cytosol. 2-iminoacetate synthase, encoded by 1163386.3.1981.peg.
- 2-Oxoglutarate + L-tyrosine ⇌ 3-(4-hydroxyphenyl)pyruvate + L-glutamate in the cytosol. Tyrosine Transaminase (EC 2.6.1.1, 2.6.1.5, 2.6.1.57, 2.6.1.9), encoded by 1163386.3.1319_21.peg or 1163386.3.2060_16.peg or 1163386.3.24_20.peg or 1163386.3.2412_21.peg or 1163386.3.3751_16_21.peg or 1163386.3.3751_16_21.peg or 1163386.3.3846_21.peg or 1163386.3.622_21.peg.
- 3-(4-hydroxyphenyl)pyruvate + O2 → Carbon dioxide + homogentisate in the cytosol. 4-Hydroxyphenylpyruvate:Oxygen Oxidoreductase (EC 1.13.11.27), encoded by UW5_RS0112615 or UW5_RS0112615.
- 2 3-(4-hydroxyphenyl)pyruvate + O2 → 2 4-hydroxyphenylacetate + 2 Carbon dioxide in the cytosol. 4-Hydroxyphenylpyruvate:oxygen oxidoreductase (decarboxylating), encoded by WP_000815365.1.
- Maleylpyruvate ⇌ 3-Fumarylpyruvate in the cytosol. 3-Maleylpyruvate cis-trans-isomerase, encoded by WP_000861334.1.
- Nicotinamide adenine dinucleotide + Prephenate → 3-(4-hydroxyphenyl)pyruvate + Carbon dioxide + Nicotinamide adenine dinucleotide - reduced in the cytosol. prephenate dehydrogenase (EC 1.3.1.12), encoded by 1163386.3.586_10_23.peg.
- Nicotinamide adenine dinucleotide phosphate + Prephenate → 3-(4-hydroxyphenyl)pyruvate + Carbon dioxide + Nicotinamide adenine dinucleotide phosphate - reduced in the cytosol. PrephenateNADP+ oxidoreductase(decarboxylating) (EC 1.3.1.13), encoded by UW5_RS0104370.